MegaModel for ASV00027 from 2 GCFs (ModelSEED/ProjectNotebooks): Lipopolysaccharide biosynthesis
Organism: an organism or community that the file does not name
4 reactions and 3 genes.
The model file names no subsystems; reactions are grouped by the subsystem or pathway that their identifiers have in BiGG, VMH, KEGG or MetaCyc, so a group may be only a fragment of its pathway.

- CMP-3-deoxy-D-manno-octulosonate + KDO-lipid IV(A) <-> CMP + KDO(2)-lipid IV(A) + H+ in the cytosol. 3-deoxy-D-manno-octulosonic acid transferase (EC 2.4.99.13), encoded by g.3277.peg.1490.
- D-Arabinose 5-phosphate + H2O + Phosphoenolpyruvate <-> 3-Deoxy-D-manno-octulosonate 8-phosphate + phosphate in the cytosol. 3-deoxy-D-manno-octulosonic-acid 8-phosphate synthease, reversible (EC 2.5.1.55), encoded by g.3277.peg.304.
- Sedoheptulose 7-phosphate <-> D-Glycero-D-manno-heptose 7-phosphate in the cytosol. sedoheptulose 7-phosphate isomerase (reversible) (EC 5.3.1.-), no gene assigned.
- dTDP-4-dehydro-6-deoxy-L-mannose(2-) + H+ + NADPH <-> dTDP-L-rhamnose + NADP+ in the cytosol. dTDP-4-dehydrorhamnose reductase, reversible (EC 1.1.1.133), encoded by g.3277.peg.1763 or g.3277.peg.1763.

Genes: g.3277.peg.1490, g.3277.peg.304, g.3277.peg.1763